AGORA2 Bacillus cereus BAG5O 1: Unassigned
Organism: Bacillus cereus BAG5O 1
5 reactions and 11 genes.

- ATP + proton + Propionate → Propinol adenylate + Diphosphate in the cytosol. Propanoate:CoA ligase (AMP-forming) irreversible, encoded by IEC_RS19205.
- Propinol adenylate + Coenzyme A ⇌ AMP + proton + Propanoyl-CoA in the cytosol. Propinol Adenylate:Coa Ligase (AMP-Forming) Ec:6.2.1.17 Ec:6.2.1.1, encoded by IEC_RS19205.
- ATP + D-glycerate → 3-Phospho-D-glycerate + ADP + proton in the cytosol. ATP:(R)-Glycerate 3-Phosphotransferase Ec:2.7.1.31, encoded by WP_000869566.1 or IEC_RS09465 or IEC_RS03055 or IEC_RS24740 or IEC_RS24005 or IEC_RS00325 or IEC_RS07405.
- Isocitrate + Nicotinamide adenine dinucleotide phosphate ⇌ oxalatosuccinate(3-) + proton + Nicotinamide adenine dinucleotide phosphate - reduced in the cytosol. Isocitrate:NADP+ Oxidoreductase (Decarboxylating) Ec:1.1.1.42, encoded by IEC_RS27640 or IEC_RS18750 or IEC_RS27635.
- oxalatosuccinate(3-) + proton → 2-Oxoglutarate + Carbon dioxide in the cytosol. Oxalosuccinate:NADP+ Oxidoreductase (Decarboxylating) Ec:1.1.1.42, encoded by IEC_RS27635 or IEC_RS18750 or IEC_RS27640.